One subsystem of Path2Models BMID000000142074, a genome-scale metabolic model of Chlamydophila psittaci (strain ATCC VR-125 / 6BC): 15 reactions and 17 genes.
The model assigns no subsystems; reactions are grouped by the KEGG pathway of their KEGG reaction, so a group may be only a fragment of its pathway. Arrows are two-way because the pipeline did not curate directions.

1. D-mannose 6-phosphate 1,6-phosphomutase, EC 5.4.2.8
   alpha-D-mannose 1-phosphate(2-) ⇌ D-mannopyranose 6-phosphate(2-)  (intracellular)
   Genes: G5O_RS06880 [G5O_0375] or MetaCyc_GC1A_727_MONOMER
   KEGG R01818

2. D-mannose-6-phosphate aldose-ketose-isomerase, EC 5.3.1.8
   beta-D-fructofuranose 6-phosphate(2-) ⇌ D-mannopyranose 6-phosphate(2-)  (intracellular)
   KEGG R00772, R01819

3. Phosphoenolpyruvate:UDP-N-acetyl-D-glucosamine 1-carboxyvinyl-transferase, EC 2.5.1.7
   UDP-N-acetyl-alpha-D-glucosamine(2-) + phosphoenolpyruvate ⇌ UDP-N-acetyl-3-O-(1-carboxylatovinyl)-alpha-D-glucosamine + phosphate  (intracellular)
   Genes: murA [G5O_0196] or MetaCyc_GC1A_679_MONOMER
   KEGG R00660

4. UDP-N-acetylmuramate:NADP+ oxidoreductase, EC 1.1.1.158
   H(+) + NADH(2-) + UDP-N-acetyl-3-O-(1-carboxylatovinyl)-alpha-D-glucosamine ⇌ UDP-N-acetyl-alpha-D-muramate + NAD(+)  (intracellular)
   Genes: murB [G5O_0812]
   KEGG R03191

5. UDP-N-acetylmuramate:NADP+ oxidoreductase, EC 1.1.1.158
   H(+) + UDP-N-acetyl-3-O-(1-carboxylatovinyl)-alpha-D-glucosamine + NADPH ⇌ NADP(+) + UDP-N-acetyl-alpha-D-muramate  (intracellular)
   Genes: murB [G5O_0812] or MetaCyc_GC1A_379_MONOMER
   KEGG R03192

6. GTP:alpha-D-mannose-1-phosphate guanylyltransferase, EC 2.7.7.13
   H(+) + GTP + alpha-D-mannose 1-phosphate(2-) ⇌ diphosphate(3-) + GDP-alpha-D-mannose  (intracellular)
   KEGG R00885

7. ATP:alpha-D-glucose-1-phosphate adenylyltransferase, EC 2.7.7.27
   H(+) + ATP + alpha-D-glucose 1-phosphate(2-) ⇌ diphosphate(3-) + ADP-D-glucose  (intracellular)
   Genes: glgC [G5O_0154] or MetaCyc_GC1A_612_MONOMER
   KEGG R00948

8. UTP:N-acetyl-alpha-D-glucosamine-1-phosphate uridylyltransferase, EC 2.7.7.23
   H(+) + diphosphate(3-) + UDP-N-acetyl-alpha-D-glucosamine(2-) ⇌ H(+) + UTP (3-) + N-acetyl-alpha-D-glucosamine 1-phosphate(2-)  (intracellular)
   Genes: G5O_RS09700 [G5O_0958]
   KEGG R00416

9. Acetyl-CoA:D-glucosamine-1-phosphate N-acetyltransferase, EC 2.3.1.157
   H(+) + CoA + N-acetyl-alpha-D-glucosamine 1-phosphate(2-) ⇌ acetyl-CoA(4-) + alpha-D-glucosamine 1-phosphate(1-)  (intracellular)
   Genes: MetaCyc_GC1A_851_MONOMER
   KEGG R05332

10. D-Glucosamine 1-phosphate 1,6-phosphomutase, EC 5.4.2.10, 5.4.2.2
   alpha-D-glucosamine 1-phosphate(1-) ⇌ 2-ammonio-2-deoxy-D-glucopyranose 6-phosphate(1-)  (intracellular)
   Genes: glmM [G5O_0830] or MetaCyc_GC1A_948_MONOMER
   KEGG R02060

11. L-glutamine:D-fructose-6-phosphate isomerase (deaminating), EC 2.6.1.16
   L-glutamine zwitterion + beta-D-fructofuranose 6-phosphate(2-) ⇌ 2-ammonio-2-deoxy-D-glucopyranose 6-phosphate(1-) + L-glutamate  (intracellular)
   Genes: glmS [G5O_0829] or MetaCyc_GC1A_941_MONOMER
   KEGG R00768

12. D-glucosamine-6-phosphate aminohydrolase (ketol isomerizing), EC 3.5.99.6
   H2O + 2-ammonio-2-deoxy-D-glucopyranose 6-phosphate(1-) ⇌ NH4(+) + beta-D-fructofuranose 6-phosphate(2-)  (intracellular)
   Genes: glmS [G5O_0829]
   KEGG R00765

13. alpha-D-Glucose 6-phosphate ketol-isomerase, EC 5.3.1.9
   beta-D-fructofuranose 6-phosphate(2-) ⇌ alpha-D-glucose 6-phosphate(2-)  (intracellular)
   Genes: G5O_RS08815 [G5O_0771] or MetaCyc_GC1A_937_MONOMER
   KEGG R02740

14. alpha-D-Glucose 1-phosphate 1,6-phosphomutase, EC 5.4.2.10, 5.4.2.2, 5.4.2.5, 5.4.2.6, 5.4.2.8
   alpha-D-glucose 6-phosphate(2-) ⇌ alpha-D-glucose 1-phosphate(2-)  (intracellular)
   Genes: MetaCyc_GC1A_727_MONOMER
   KEGG R00959

15. UTP:alpha-D-glucose-1-phosphate uridylyltransferase, EC 2.7.7.9
   H(+) + diphosphate(3-) + UDP-D-glucose(2-) ⇌ H(+) + UTP (3-) + alpha-D-glucose 1-phosphate(2-)  (intracellular)
   Genes: MetaCyc_GC1A_682_MONOMER
   KEGG R00289

Subsystem: Amino sugar and nucleotide sugar metabolism